One subsystem of NCI_ADR_RES_Zielinski_2017_core (PhysiCelldFBA/dfba_sbml_models), a genome-scale metabolic model of Homo sapiens: 3 reactions and 5 genes.
The model file names no subsystems; reactions are grouped by the subsystem or pathway that their identifiers have in BiGG, VMH, KEGG or MetaCyc, so a group may be only a fragment of its pathway.

- Tyr-194 of apo-glycogenin protein (primer for glycogen synthesis) + 8 UDPglucose => primed glycogenin (glycogenin-8[1,4-Glc]) + 8 H+ + 8 UDP in the cytosol. glycogenin self-glucosylation, encoded by (GYG1 and GYS2) or (GYG2 and GYS1) or (GYG1 and GYS1) or (GYG2 and GYS2).
- primed glycogenin (glycogenin-8[1,4-Glc]) + 3 UDPglucose => glycogen, structure 1 (glycogenin-11[1,4-Glc]) + 3 H+ + 3 UDP in the cytosol. glycogen synthase (ggn -> glygn1), encoded by (GYG1 and GYS2) or (GYG2 and GYS2) or (GYG1 and GYS1) or (GYG2 and GYS1).
- glycogen, structure 1 (glycogenin-11[1,4-Glc]) => glycogen, structure 2 (glycogenin-1,6-{7[1,4-Glc], 4[1,4-Glc]}) in the cytosol. 1,4-alpha-glucan branching enzyme (glygn1 -> glygn2), encoded by GBE1.

Genes: GYG1, GYS2, GYG2, GYS1, GBE1

Subsystem: Starch and sucrose metabolism